One subsystem of AGORA2 Lachnospira nov ERR1203977, a genome-scale metabolic model of Lachnospira nov ERR1203977, version 2.01: 144 reactions and 18 genes (part 2 of 2).
Reactions are grouped by the subsystem they have in other AGORA2 strains.

reaction | equation | compartment | EC | gene rule | PMID
anteisoheptadecanoyl-glycerol-3-phosphate O-acyltransferase | fa12coa,Anteiso-C17:0 CoA Anteisoheptadecanoyl-CoA + Glycerol 3-phosphate → 1-anteisoheptadecanoyl-sn-glycerol 3-phosphate (14-methyl-hexadecanoyl, anteiso-C17) + Coenzyme A | cytoplasm | 2.3.1.15 | (ERR1203977.contigs.RAST.CDS.295 or ERR1203977.contigs.RAST.CDS.1791) and ERR1203977.contigs.RAST.CDS.1769 | -
anteisoheptadecanoyl-1-acylglycerol-3-phosphate O-acyltransferase | 1-anteisoheptadecanoyl-sn-glycerol 3-phosphate (14-methyl-hexadecanoyl, anteiso-C17) + fa12coa,Anteiso-C17:0 CoA Anteisoheptadecanoyl-CoA → Coenzyme A + 1,2-dianteisoheptadecanoyl-sn-glycerol 3-phosphate (14-methyl-hexadecanoyl, anteiso-C17) | cytoplasm | 2.3.1.51 | ERR1203977.contigs.RAST.CDS.260 or ERR1203977.contigs.RAST.CDS.110 | -
anteisoheptadecanoyl-phosphatidate cytidylyltransferase | CTP + proton + 1,2-dianteisoheptadecanoyl-sn-glycerol 3-phosphate (14-methyl-hexadecanoyl, anteiso-C17) → CDP-1,2-dianteisoheptadecanoylglycerol (14-methyl-hexadecanoyl, anteiso-C17) + Diphosphate | cytoplasm | 2.7.7.41 | ERR1203977.contigs.RAST.CDS.1376 | -
anteisoheptadecanoyl-CDPdiacylglycerolsn-glycerol-3-phosphate 3-phosphatidyltransferase | CDP-1,2-dianteisoheptadecanoylglycerol (14-methyl-hexadecanoyl, anteiso-C17) + Glycerol 3-phosphate → CMP + proton + Phosphatidylglycerophosphate (14-methyl-hexadecanoyl, anteiso-C17) | cytoplasm | 2.7.8.5 | ERR1203977.contigs.RAST.CDS.729 or ERR1203977.contigs.RAST.CDS.66 | -
anteisoheptadecanoyl-Phosphatidylglycerophosphate phosphohydrolase | Water + Phosphatidylglycerophosphate (14-methyl-hexadecanoyl, anteiso-C17) → Phosphatidylglycerol (14-methyl-hexadecanoyl, anteiso-C17) + hydrogenphosphate | cytoplasm | 3.1.3.27 | ERR1203977.contigs.RAST.CDS.1748 | -
anteisoheptadecanoyl-CDPdiacylglycerol-serine O-phosphatidyltransferase | CDP-1,2-dianteisoheptadecanoylglycerol (14-methyl-hexadecanoyl, anteiso-C17) + L-serine → CMP + proton + Phosphatidylserine (14-methyl-hexadecanoyl, anteiso-C17) | cytoplasm | 2.7.8.8 | - | -
anteisoheptadecanoyl-phosphatidylserine decarboxylase | proton + Phosphatidylserine (14-methyl-hexadecanoyl, anteiso-C17) → Carbon dioxide + Phosphatidylethanolamine (14-methyl-hexadecanoyl, anteiso-C17) | cytoplasm | 4.1.1.65 | - | -
isotetradecanoyl-glycerol-3-phosphate O-acyltransferase | Glycerol 3-phosphate + proton + fa1coa,Iso-C14:0 CoA Isotetradecanoyl-CoA → 1-isotetradecanoyl-sn-glycerol 3-phosphate (12-methyl-tridecanoyl, iso-C14) + Coenzyme A | cytoplasm | 2.3.1.15 | (ERR1203977.contigs.RAST.CDS.1791 or ERR1203977.contigs.RAST.CDS.295) and ERR1203977.contigs.RAST.CDS.1769 | -
isotetradecanoyl-1-acylglycerol-3-phosphate O-acyltransferase | 1-isotetradecanoyl-sn-glycerol 3-phosphate (12-methyl-tridecanoyl, iso-C14) + fa1coa,Iso-C14:0 CoA Isotetradecanoyl-CoA → Coenzyme A + proton + 1,2-diisotetradecanoyl-sn-glycerol 3-phosphate (12-methyl-tridecanoyl, iso-C14) | cytoplasm | 2.3.1.51 | ERR1203977.contigs.RAST.CDS.260 or ERR1203977.contigs.RAST.CDS.110 | -
isotetradecanoyl-phosphatidate cytidylyltransferase | CTP + proton + 1,2-diisotetradecanoyl-sn-glycerol 3-phosphate (12-methyl-tridecanoyl, iso-C14) → CDP-1,2-diisotetradecanoylglycerol (12-methyl-tridecanoyl, iso-C14) + Diphosphate | cytoplasm | 2.7.7.41 | ERR1203977.contigs.RAST.CDS.1376 | -
isotetradecanoyl-CDPdiacylglycerolsn-glycerol-3-phosphate 3-phosphatidyltransferase | CDP-1,2-diisotetradecanoylglycerol (12-methyl-tridecanoyl, iso-C14) + Glycerol 3-phosphate → CMP + proton + Phosphatidylglycerophosphate (12-methyltridecanoyl, iso-C14) | cytoplasm | 2.7.8.5 | ERR1203977.contigs.RAST.CDS.729 or ERR1203977.contigs.RAST.CDS.66 | -
isotetradecanoyl-Phosphatidylglycerophosphate phosphohydrolase | Water + Phosphatidylglycerophosphate (12-methyltridecanoyl, iso-C14) → Phosphatidylglycerol (12-methyltridecanoyl, iso-C14) + hydrogenphosphate | cytoplasm | 3.1.3.27 | ERR1203977.contigs.RAST.CDS.1748 | -
isopentadecanoyl-glycerol-3-phosphate O-acyltransferase | Glycerol 3-phosphate + proton + fa3coa,Iso-C15:0 CoA Isopentadecanoyl-CoA → 1-isopentadecanoyl-sn-glycerol 3-phosphate (13-methyl-tetradecanoyl, iso-C15) + Coenzyme A | cytoplasm | 2.3.1.15 | ERR1203977.contigs.RAST.CDS.1769 and (ERR1203977.contigs.RAST.CDS.295 or ERR1203977.contigs.RAST.CDS.1791) | -
isopentadecanoyl-1-acylglycerol-3-phosphate O-acyltransferase | 1-isopentadecanoyl-sn-glycerol 3-phosphate (13-methyl-tetradecanoyl, iso-C15) + fa3coa,Iso-C15:0 CoA Isopentadecanoyl-CoA → Coenzyme A + proton + 1,2-diisopentadecanoyl-sn-glycerol 3-phosphate (13-methyl-tetradecanoyl, iso-C15) | cytoplasm | 2.3.1.51 | ERR1203977.contigs.RAST.CDS.110 or ERR1203977.contigs.RAST.CDS.260 | -
isopentadecanoyl-phosphatidate cytidylyltransferase | CTP + proton + 1,2-diisopentadecanoyl-sn-glycerol 3-phosphate (13-methyl-tetradecanoyl, iso-C15) → CDP-1,2-diisopentadecanoylglycerol (13-methyl-tetradecanoyl, iso-C15) + Diphosphate | cytoplasm | 2.7.7.41 | ERR1203977.contigs.RAST.CDS.1376 | -
isopentadecanoyl-CDPdiacylglycerolsn-glycerol-3-phosphate 3-phosphatidyltransferase | CDP-1,2-diisopentadecanoylglycerol (13-methyl-tetradecanoyl, iso-C15) + Glycerol 3-phosphate → CMP + proton + Phosphatidylglycerophosphate (13-methyltetradecanoyl, iso-C15) | cytoplasm | 2.7.8.5 | ERR1203977.contigs.RAST.CDS.66 or ERR1203977.contigs.RAST.CDS.729 | -
isopentadecanoyl-Phosphatidylglycerophosphate phosphohydrolase | Water + Phosphatidylglycerophosphate (13-methyltetradecanoyl, iso-C15) → Phosphatidylglycerol (13-methyltetradecanoyl, iso-C15) + hydrogenphosphate | cytoplasm | 3.1.3.27 | ERR1203977.contigs.RAST.CDS.1748 | -
isohexadecanoyl-glycerol-3-phosphate O-acyltransferase | Glycerol 3-phosphate + proton + fa6coa,Iso-C16:0 CoA Isohexadecanoyl-CoA → 1-isohexadecanoyl-sn-glycerol 3-phosphate (14-methyl-pentadecanoyl, iso-C16) + Coenzyme A | cytoplasm | 2.3.1.15 | ERR1203977.contigs.RAST.CDS.1769 and (ERR1203977.contigs.RAST.CDS.295 or ERR1203977.contigs.RAST.CDS.1791) | -
isohexadecanoyl-1-acylglycerol-3-phosphate O-acyltransferase | 1-isohexadecanoyl-sn-glycerol 3-phosphate (14-methyl-pentadecanoyl, iso-C16) + fa6coa,Iso-C16:0 CoA Isohexadecanoyl-CoA → Coenzyme A + proton + 1,2-diisohexadecanoyl-sn-glycerol 3-phosphate (14-methyl-pentadecanoyl, iso-C16) | cytoplasm | 2.3.1.51 | ERR1203977.contigs.RAST.CDS.260 or ERR1203977.contigs.RAST.CDS.110 | -
isohexadecanoyl-phosphatidate cytidylyltransferase | CTP + proton + 1,2-diisohexadecanoyl-sn-glycerol 3-phosphate (14-methyl-pentadecanoyl, iso-C16) → CDP-1,2-diisohexadecanoylglycerol (14-methyl-pentadecanoyl, iso-C16) + Diphosphate | cytoplasm | 2.7.7.41 | ERR1203977.contigs.RAST.CDS.1376 | -
isohexadecanoyl-CDPdiacylglycerolsn-glycerol-3-phosphate 3-phosphatidyltransferase | CDP-1,2-diisohexadecanoylglycerol (14-methyl-pentadecanoyl, iso-C16) + Glycerol 3-phosphate → CMP + proton + Phosphatidylglycerophosphate (14-methylpentadecanoyl, iso-C16) | cytoplasm | 2.7.8.5 | ERR1203977.contigs.RAST.CDS.66 or ERR1203977.contigs.RAST.CDS.729 | -
isohexadecanoyl-Phosphatidylglycerophosphate phosphohydrolase | Water + Phosphatidylglycerophosphate (14-methylpentadecanoyl, iso-C16) → Phosphatidylglycerol (14-methylpentadecanoyl, iso-C16) + hydrogenphosphate | cytoplasm | 3.1.3.27 | ERR1203977.contigs.RAST.CDS.1748 | -
isoheptadecanoyl-glycerol-3-phosphate O-acyltransferase | Glycerol 3-phosphate + fa11coa, Iso-C17:0 CoA Isoheptadecanoyl-CoA → 1-isoheptadecanoyl-sn-glycerol 3-phosphate (15-methyl-hexadecanoyl, iso-C17) + Coenzyme A | cytoplasm | 2.3.1.15 | ERR1203977.contigs.RAST.CDS.1769 and (ERR1203977.contigs.RAST.CDS.295 or ERR1203977.contigs.RAST.CDS.1791) | -
isoheptadecanoyl-1-acylglycerol-3-phosphate O-acyltransferase | 1-isoheptadecanoyl-sn-glycerol 3-phosphate (15-methyl-hexadecanoyl, iso-C17) + fa11coa, Iso-C17:0 CoA Isoheptadecanoyl-CoA → Coenzyme A + 1,2-diisoheptadecanoyl-sn-glycerol 3-phosphate (15-methyl-hexadecanoyl, iso-C17) | cytoplasm | 2.3.1.51 | ERR1203977.contigs.RAST.CDS.110 or ERR1203977.contigs.RAST.CDS.260 | -
isoheptadecanoyl-phosphatidate cytidylyltransferase | CTP + proton + 1,2-diisoheptadecanoyl-sn-glycerol 3-phosphate (15-methyl-hexadecanoyl, iso-C17) → CDP-1,2-diisoheptadecanoylglycerol (15-methyl-hexadecanoyl, iso-C17) + Diphosphate | cytoplasm | 2.7.7.41 | ERR1203977.contigs.RAST.CDS.1376 | -
isoheptadecanoyl-CDPdiacylglycerolsn-glycerol-3-phosphate 3-phosphatidyltransferase | CDP-1,2-diisoheptadecanoylglycerol (15-methyl-hexadecanoyl, iso-C17) + Glycerol 3-phosphate → CMP + proton + Phosphatidylglycerophosphate (15-methyl-hexadecanoyl, iso-C17) | cytoplasm | 2.7.8.5 | ERR1203977.contigs.RAST.CDS.66 or ERR1203977.contigs.RAST.CDS.729 | -
isoheptadecanoyl-Phosphatidylglycerophosphate phosphohydrolase | Water + Phosphatidylglycerophosphate (15-methyl-hexadecanoyl, iso-C17) → Phosphatidylglycerol (15-methyl-hexadecanoyl, iso-C17) + hydrogenphosphate | cytoplasm | 3.1.3.27 | ERR1203977.contigs.RAST.CDS.1748 | -
isoheptadecanoyl-CDPdiacylglycerol-serine O-phosphatidyltransferase | CDP-1,2-diisoheptadecanoylglycerol (15-methyl-hexadecanoyl, iso-C17) + L-serine → CMP + proton + Phosphatidylserine (15-methyl-hexadecanoyl, iso-C17) | cytoplasm | 2.7.8.8 | - | -
isoheptadecanoyl-phosphatidylserine decarboxylase | proton + Phosphatidylserine (15-methyl-hexadecanoyl, iso-C17) → Carbon dioxide + Phosphatidylethanolamine (15-methyl-hexadecanoyl, iso-C17) | cytoplasm | 4.1.1.65 | - | -
glycerol-3-phosphate cytidylyltransferase | CTP + Glycerol 3-phosphate + proton → CDPglycerol + Diphosphate | cytoplasm | 2.7.7.39 | - | -
Glycerol-3-Phosphate Dehydrogenase (NAD) | Glycerol 3-phosphate + Nicotinamide adenine dinucleotide ⇌ Dihydroxyacetone phosphate + proton + Nicotinamide adenine dinucleotide - reduced | cytoplasm | 1.1.1.94 | ERR1203977.contigs.RAST.CDS.1768 | -
glycerol-3-phosphate dehydrogenase (NADP) | Glycerol 3-phosphate + Nicotinamide adenine dinucleotide phosphate → Dihydroxyacetone phosphate + proton + Nicotinamide adenine dinucleotide phosphate - reduced | cytoplasm | 1.1.1.94 | ERR1203977.contigs.RAST.CDS.1768 | -
Glycerophosphodiester Phosphodiesterase (Glycerophosphocholine) | sn-Glycero-3-phosphocholine + Water → Choline + Glycerol 3-phosphate + proton | cytoplasm | 3.1.4.2, 3.1.4.46 | ERR1203977.contigs.RAST.CDS.975 | -
Lysophospholipase L1 (2-acylglycerophosphoethanolamine, n-C12:0) | 1-Acyl-sn-glycero-3-phosphoethanolamine (n-C12:0) + Water → laurate + sn-Glycero-3-phosphoethanolamine + proton | cytoplasm | 3.1.1.5 | ERR1203977.contigs.RAST.CDS.1287 | -
Glycerophosphodiester phosphodiesterase (Glycerophosphoethanolamine) | sn-Glycero-3-phosphoethanolamine + Water → Ethanolamine + Glycerol 3-phosphate + proton | cytoplasm | 3.1.4.46 | ERR1203977.contigs.RAST.CDS.975 | -
Lysophospholipase L1 (2-acylglycerophosphoethanolamine, n-C14:0) | 1-Acyl-sn-glycero-3-phosphoethanolamine (n-C14:0) + Water → sn-Glycero-3-phosphoethanolamine + proton + tetradecanoate (n-C14:0) | cytoplasm | 3.1.1.5 | ERR1203977.contigs.RAST.CDS.1287 | -
Lysophospholipase L1 (2-acylglycerophosphoethanolamine, n-C14:1) | 1-Acyl-sn-glycero-3-phosphoethanolamine (n-C14:1) + Water → sn-Glycero-3-phosphoethanolamine + proton + tetradecenoate (n-C14:1) | cytoplasm | 3.1.1.5 | ERR1203977.contigs.RAST.CDS.1287 | -
Lysophospholipase L1 (2-acylglycerophosphoethanolamine, n-C16:0) | 1-Acyl-sn-glycero-3-phosphoethanolamine (n-C16:0) + Water → sn-Glycero-3-phosphoethanolamine + proton + Hexadecanoate (n-C16:0) | cytoplasm | 3.1.1.5 | ERR1203977.contigs.RAST.CDS.1287 | -
Lysophospholipase L1 (2-acylglycerophosphoethanolamine, n-C16:1) | 1-Acyl-sn-glycero-3-phosphoethanolamine (n-C16:1) + Water → sn-Glycero-3-phosphoethanolamine + proton + Hexadecenoate (n-C16:1) | cytoplasm | 3.1.1.5 | ERR1203977.contigs.RAST.CDS.1287 | -
Lysophospholipase L1 (2-acylglycerophosphoethanolamine, n-C18:0) | 1-Acyl-sn-glycero-3-phosphoethanolamine (n-C18:0) + Water → sn-Glycero-3-phosphoethanolamine + proton + octadecanoate (n-C18:0) | cytoplasm | 3.1.1.5 | ERR1203977.contigs.RAST.CDS.1287 | -
Lysophospholipase L1 (2-acylglycerophosphoethanolamine, n-C18:1) | 1-Acyl-sn-glycero-3-phosphoethanolamine (n-C18:1) + Water → sn-Glycero-3-phosphoethanolamine + proton + octadecenoate (n-C18:1) | cytoplasm | 3.1.1.5 | ERR1203977.contigs.RAST.CDS.1287 | -
Lysophospholipase L1 (2-acylglycerophosphoglycerol, n-C12:0) | 1-Acyl-sn-glycero-3-phosphoglycerol (n-C12:0) + Water → laurate + Glycerophosphoglycerol + proton | cytoplasm | 3.1.1.5 | ERR1203977.contigs.RAST.CDS.1287 | -
Glycerophosphodiester phosphodiesterase (Glycerophosphoglycerol) | Glycerophosphoglycerol + Water → Glycerol 3-phosphate + Glycerol + proton | cytoplasm | 3.1.4.46 | ERR1203977.contigs.RAST.CDS.975 | -
Lysophospholipase L1 (2-acylglycerophosphoglycerol, n-C14:0) | 1-Acyl-sn-glycero-3-phosphoglycerol (n-C14:0) + Water → Glycerophosphoglycerol + proton + tetradecanoate (n-C14:0) | cytoplasm | 3.1.1.5 | ERR1203977.contigs.RAST.CDS.1287 | -
Lysophospholipase L1 (2-acylglycerophosphoglycerol, n-C14:1) | 1-Acyl-sn-glycero-3-phosphoglycerol (n-C14:1) + Water → Glycerophosphoglycerol + proton + tetradecenoate (n-C14:1) | cytoplasm | 3.1.1.5 | ERR1203977.contigs.RAST.CDS.1287 | -
Lysophospholipase L1 (2-acylglycerophosphoglycerol, n-C16:0) | 1-Acyl-sn-glycero-3-phosphoglycerol (n-C16:0) + Water → Glycerophosphoglycerol + proton + Hexadecanoate (n-C16:0) | cytoplasm | 3.1.1.5 | ERR1203977.contigs.RAST.CDS.1287 | -
Lysophospholipase L1 (2-acylglycerophosphoglycerol, n-C16:1) | 1-Acyl-sn-glycero-3-phosphoglycerol (n-C16:1) + Water → Glycerophosphoglycerol + proton + Hexadecenoate (n-C16:1) | cytoplasm | 3.1.1.5 | ERR1203977.contigs.RAST.CDS.1287 | -
Lysophospholipase L1 (2-acylglycerophosphoglycerol, n-C18:0) | 1-Acyl-sn-glycero-3-phosphoglycerol (n-C18:0) + Water → Glycerophosphoglycerol + proton + octadecanoate (n-C18:0) | cytoplasm | 3.1.1.5 | ERR1203977.contigs.RAST.CDS.1287 | -
Lysophospholipase L1 (2-acylglycerophosphoglycerol, n-C18:1) | 1-Acyl-sn-glycero-3-phosphoglycerol (n-C18:1) + Water → Glycerophosphoglycerol + proton + octadecenoate (n-C18:1) | cytoplasm | 3.1.1.5 | ERR1203977.contigs.RAST.CDS.1287 | -
Lysophospholipase L2 (2-acylglycerophosphotidate, n-C12:0) | 2-dodecanoyl-sn-glycerol 3-phosphate + Water → laurate + Glycerol 3-phosphate + 2 proton | cytoplasm | 3.1.1.5 | ERR1203977.contigs.RAST.CDS.1287 | -
Lysophospholipase L2 (2-acylglycerophosphotidate, n-C14:0) | 2-tetradecanoyl-sn-glycerol 3-phosphate + Water → Glycerol 3-phosphate + 2 proton + tetradecanoate (n-C14:0) | cytoplasm | 3.1.1.5 | ERR1203977.contigs.RAST.CDS.1287 | -
Lysophospholipase L2 (2-acylglycerophosphotidate, n-C14:1) | 2-tetradec-7-enoyl-sn-glycerol 3-phosphate + Water → Glycerol 3-phosphate + 2 proton + tetradecenoate (n-C14:1) | cytoplasm | 3.1.1.5 | ERR1203977.contigs.RAST.CDS.1287 | -
Lysophospholipase L2 (2-acylglycerophosphotidate, n-C16:0) | 2-hexadecanoyl-sn-glycerol 3-phosphate + Water → Glycerol 3-phosphate + 2 proton + Hexadecanoate (n-C16:0) | cytoplasm | 3.1.1.5 | ERR1203977.contigs.RAST.CDS.1287 | -
Lysophospholipase L2 (2-acylglycerophosphotidate, n-C16:1) | 2-hexadec-9-enoyl-sn-glycerol 3-phosphate + Water → Glycerol 3-phosphate + 2 proton + Hexadecenoate (n-C16:1) | cytoplasm | 3.1.1.5 | ERR1203977.contigs.RAST.CDS.1287 | -
Lysophospholipase L2 (2-acylglycerophosphotidate, n-C18:0) | 2-octadecanoyl-sn-glycerol 3-phosphate + Water → Glycerol 3-phosphate + 2 proton + octadecanoate (n-C18:0) | cytoplasm | 3.1.1.5 | ERR1203977.contigs.RAST.CDS.1287 | -
Lysophospholipase L2 (2-acylglycerophosphotidate, n-C18:1) | 2-octadec-11-enoyl-sn-glycerol 3-phosphate + Water → Glycerol 3-phosphate + 2 proton + octadecenoate (n-C18:1) | cytoplasm | 3.1.1.5 | ERR1203977.contigs.RAST.CDS.1287 | -
Lysophospholipase L2 (2-acylglycerophosphoethanolamine, n-C12:0) | 2-Acyl-sn-glycero-3-phosphoethanolamine (n-C12:0) + Water → laurate + sn-Glycero-3-phosphoethanolamine + proton | cytoplasm | 3.1.1.5 | ERR1203977.contigs.RAST.CDS.1287 | -
Lysophospholipase L2 (2-acylglycerophosphoethanolamine, n-C14:0) | 2-Acyl-sn-glycero-3-phosphoethanolamine (n-C14:0) + Water → sn-Glycero-3-phosphoethanolamine + proton + tetradecanoate (n-C14:0) | cytoplasm | 3.1.1.5 | ERR1203977.contigs.RAST.CDS.1287 | -
Lysophospholipase L2 (2-acylglycerophosphoethanolamine, n-C14:1) | 2-Acyl-sn-glycero-3-phosphoethanolamine (n-C14:1) + Water → sn-Glycero-3-phosphoethanolamine + proton + tetradecenoate (n-C14:1) | cytoplasm | 3.1.1.5 | ERR1203977.contigs.RAST.CDS.1287 | -
Lysophospholipase L2 (2-acylglycerophosphoethanolamine, n-C16:0) | 2-Acyl-sn-glycero-3-phosphoethanolamine (n-C16:0) + Water → sn-Glycero-3-phosphoethanolamine + proton + Hexadecanoate (n-C16:0) | cytoplasm | 3.1.1.5 | ERR1203977.contigs.RAST.CDS.1287 | -
Lysophospholipase L2 (2-acylglycerophosphoethanolamine, n-C16:1) | 2-Acyl-sn-glycero-3-phosphoethanolamine (n-C16:1) + Water → sn-Glycero-3-phosphoethanolamine + proton + Hexadecenoate (n-C16:1) | cytoplasm | 3.1.1.5 | ERR1203977.contigs.RAST.CDS.1287 | -
Lysophospholipase L2 (2-acylglycerophosphoethanolamine, n-C18:0) | 2-Acyl-sn-glycero-3-phosphoethanolamine (n-C18:0) + Water → sn-Glycero-3-phosphoethanolamine + proton + octadecanoate (n-C18:0) | cytoplasm | 3.1.1.5 | ERR1203977.contigs.RAST.CDS.1287 | -
Lysophospholipase L2 (2-acylglycerophosphoethanolamine, n-C18:1) | 2-Acyl-sn-glycero-3-phosphoethanolamine (n-C18:1) + Water → sn-Glycero-3-phosphoethanolamine + proton + octadecenoate (n-C18:1) | cytoplasm | 3.1.1.5 | ERR1203977.contigs.RAST.CDS.1287 | -
Lysophospholipase L2 (2-acylglycerophosphoglycerol, n-C12:0) | 2-Acyl-sn-glycero-3-phosphoglycerol (n-C12:0) + Water → laurate + Glycerophosphoglycerol + proton | cytoplasm | 3.1.1.5 | ERR1203977.contigs.RAST.CDS.1287 | -
Lysophospholipase L2 (2-acylglycerophosphoglycerol, n-C14:0) | 2-Acyl-sn-glycero-3-phosphoglycerol (n-C14:0) + Water → Glycerophosphoglycerol + proton + tetradecanoate (n-C14:0) | cytoplasm | 3.1.1.5 | ERR1203977.contigs.RAST.CDS.1287 | -
Lysophospholipase L2 (2-acylglycerophosphoglycerol, n-C14:1) | 2-Acyl-sn-glycero-3-phosphoglycerol (n-C14:1) + Water → Glycerophosphoglycerol + proton + tetradecenoate (n-C14:1) | cytoplasm | 3.1.1.5 | ERR1203977.contigs.RAST.CDS.1287 | -
Lysophospholipase L2 (2-acylglycerophosphoglycerol, n-C16:0) | 2-Acyl-sn-glycero-3-phosphoglycerol (n-C16:0) + Water → Glycerophosphoglycerol + proton + Hexadecanoate (n-C16:0) | cytoplasm | 3.1.1.5 | ERR1203977.contigs.RAST.CDS.1287 | -
Lysophospholipase L2 (2-acylglycerophosphoglycerol, n-C16:1) | 2-Acyl-sn-glycero-3-phosphoglycerol (n-C16:1) + Water → Glycerophosphoglycerol + proton + Hexadecenoate (n-C16:1) | cytoplasm | 3.1.1.5 | ERR1203977.contigs.RAST.CDS.1287 | -
Lysophospholipase L2 (2-acylglycerophosphoglycerol, n-C18:0) | 2-Acyl-sn-glycero-3-phosphoglycerol (n-C18:0) + Water → Glycerophosphoglycerol + proton + octadecanoate (n-C18:0) | cytoplasm | 3.1.1.5 | ERR1203977.contigs.RAST.CDS.1287 | -
Lysophospholipase L2 (2-acylglycerophosphoglycerol, n-C18:1) | 2-Acyl-sn-glycero-3-phosphoglycerol (n-C18:1) + Water → Glycerophosphoglycerol + proton + octadecenoate (n-C18:1) | cytoplasm | 3.1.1.5 | ERR1203977.contigs.RAST.CDS.1287 | -

Subsystem: Glycerophospholipid metabolism